Cardiolipin Biosynthesis CL(11:0/14:0/i-14:0/a-21:0) (PW260372)

Organism: Mus musculus
Category: Metabolic
Propagated by homology from PW185872

Description
Cardiolipin (CL) is an important component of the inner mitochondrial membrane where it constitutes about 20% of the total lipid composition. It is essential for the optimal function of numerous enzymes that are involved in mitochondrial energy metabolism (Wikipedia). Cardiolipin biosynthesis occurs mainly in the mitochondria, but there also exists an alternative synthesis route for CDP-diacylglycerol that takes place in the endoplasmic reticulum. This second route may supplement this pathway. All membrane-localized enzymes are coloured dark green in the image. First, dihydroxyacetone phosphate (or glycerone phosphate) from glycolysis is used by the cytosolic enzyme glycerol-3-phosphate dehydrogenase [NAD(+)] to synthesize sn-glycerol 3-phosphate. Second, the mitochondrial outer membrane enzyme glycerol-3-phosphate acyltransferase esterifies an acyl-group to the sn-1 position of sn-glycerol 3-phosphate to form 1-acyl-sn-glycerol 3-phosphate (lysophosphatidic acid or LPA). Third, the enzyme 1-acyl-sn-glycerol-3-phosphate acyltransferase converts LPA into phosphatidic acid (PA or 1,2-diacyl-sn-glycerol 3-phosphate) by esterifying an acyl-group to the sn-2 position of the glycerol backbone. PA is then transferred to the inner mitochondrial membrane to continue cardiolipin synthesis. Fourth, magnesium-dependent phosphatidate cytidylyltransferase catalyzes the conversion of PA into CDP-diacylglycerol. Fifth, CDP-diacylglycerol--glycerol-3-phosphate 3-phosphatidyltransferase synthesizes phosphatidylglycerophosphate (PGP). Sixth, phosphatidylglycerophosphatase and protein-tyrosine phosphatase dephosphorylates PGP to form phosphatidylglycerol (PG). Last, cardiolipin synthase catalyzes the synthesis of cardiolipin by transferring a phosphatidyl group from a second CDP-diacylglycerol to PG. It requires a divalent metal cation cofactor.

Reactions among these elements
1. Dihydroxyacetone phosphate + NADH => Glycerol 3-phosphate + NAD; catalysed by Glycerol-3-phosphate dehydrogenase [NAD(+)], cytoplasmic (Gpd1)

Proteins
Glycerol-3-phosphate dehydrogenase [NAD(+)], cytoplasmic (Gpd1, P13707); Glycerol-3-phosphate dehydrogenase [NAD(+)], cytoplasmic (Gpd1, Q5DTS5); 1-Acyl-sn-glycerol-3-phosphate acyltransferase epsilon (Agpat5, Q9D1E8); 1-acyl-sn-glycerol-3-phosphate acyltransferase epsilon (Agpat5, Q8CGN6); Phosphatidate cytidylyltransferase 2 (Cds2, Q99L43); Phosphatidate cytidylyltransferase 2 (Cds2, Q6NSU1); CDP-diacylglycerol--glycerol-3-phosphate 3-phosphatidyltransferase, mitochondrial (Pgs1, Q8BHF7); CDP-diacylglycerol--glycerol-3-phosphate 3-phosphatidyltransferase, mitochondrial (Pgs1, Q8R4R7); Phosphatidylglycerophosphatase and protein-tyrosine phosphatase 1 (Ptpmt1, Q66GT5); Phosphatidylglycerophosphatase and protein-tyrosine phosphatase 1 (Ptpmt1, Q9D622); Glycerol-3-phosphate acyltransferase; Cardiolipin synthase

Genes in the diagram
Gpam, Crls1

Metabolites
CDP-DG(i-14:0/a-21:0); Coenzyme A; Cytidine monophosphate; Cytidine triphosphate; Dihydroxyacetone phosphate; Glycerol 3-phosphate; Hydrogen Ion; NAD; NADH; PG(16:0/16:0); Phosphate; Pyrophosphate; Tetradecanoyl-CoA ; Undecanoyl-CoA; Water